SRR9274667.asm1 (Gibbons-Lab/2021_microbiome_course_data): Transport, solvent extrusion
Organism: an organism or community that the file does not name
16 reactions and 6 genes.
The model file names no subsystems; reactions are grouped by the subsystem or pathway that their identifiers have in BiGG, VMH, KEGG or MetaCyc, so a group may be only a fragment of its pathway.

1. Ampicilin  transport out via proton antiport TtgABC system  cytoplasmexternal
   Ampicillin [cytosol] + H+ [periplasm] -> Ampicillin [extracellular space] + H+ [cytosol]
   Genes: k141_353_6 or (k141_288_129 and k141_577_53 and k141_94_50)

2. Ampicilin  transport out via proton antiport TtgABC system  periplasmexternal
   Ampicillin [periplasm] + H+ [periplasm] -> Ampicillin [extracellular space] + H+ [cytosol]
   Genes: k141_353_6 or (k141_288_129 and k141_577_53 and k141_94_50)

3. Chloramphenicol extrusion
   Chloramphenicol [cytosol] + H+ [periplasm] -> Chloramphenicol [extracellular space] + H+ [cytosol]
   Genes: k141_353_6 or (k141_288_129 and k141_577_53 and k141_94_50)

4. Chloramphenicol extrusion via ABC system
   ATP [cytosol] + Chloramphenicol [cytosol] + H2O [cytosol] -> ADP [cytosol] + Chloramphenicol [extracellular space] + H+ [cytosol] + Phosphate [cytosol]
   Genes: k141_567_14

5. Formaldehyde extrusion pump
   Formaldehyde [cytosol] + H+ [periplasm] -> Formaldehyde [extracellular space] + H+ [cytosol]
   Genes: k141_288_129 and k141_577_53

6. Formaldehyde extrusion  pp
   Formaldehyde [cytosol] + H+ [periplasm] -> Formaldehyde [periplasm] + H+ [cytosol]
   Genes: k141_560_47

7. Indole transport out via proton antiport  cytosolexternal
   H+ [periplasm] + Indole [cytosol] -> H+ [cytosol] + Indole [extracellular space]
   Genes: k141_353_6 or (k141_288_129 and k141_577_53 and k141_94_50)

8. Indole transport out via proton antiport  periplasmexternal
   H+ [periplasm] + Indole [periplasm] -> H+ [cytosol] + Indole [extracellular space]
   Genes: k141_353_6 or (k141_288_129 and k141_577_53 and k141_94_50)

9. M xylene  transport out via proton antiport  cytosolexternal
   H+ [periplasm] + M-Xylene [cytosol] -> H+ [cytosol] + M-Xylene [extracellular space]
   Genes: k141_353_6 or (k141_288_129 and k141_577_53 and k141_94_50)

10. M xylene transport out via proton antiport  periplasmexternal
   H+ [periplasm] + M-Xylene [periplasm] -> H+ [cytosol] + M-Xylene [extracellular space]
   Genes: k141_353_6 or (k141_288_129 and k141_577_53 and k141_94_50)

11. Phenylethanol extrusiont via ABC system
   ATP [cytosol] + H2O [cytosol] + Phenylethyl alcohol [cytosol] -> ADP [cytosol] + H+ [cytosol] + Phenylethyl alcohol [extracellular space] + Phosphate [cytosol]
   Genes: k141_567_14

12. P xylene  transport out via proton antiport  cytosolexternal
   H+ [periplasm] + P-methyltoluene [cytosol] -> H+ [cytosol] + P-methyltoluene [extracellular space]
   Genes: k141_353_6 or (k141_288_129 and k141_577_53 and k141_94_50)

13. P xylene transport out via proton antiport  periplasmexternal
   H+ [periplasm] + P-methyltoluene [periplasm] -> H+ [cytosol] + P-methyltoluene [extracellular space]
   Genes: k141_353_6 or (k141_288_129 and k141_577_53 and k141_94_50)

14. Toluene  transport out via proton antiport  cytosolexternal
   H+ [periplasm] + Toluene [cytosol] -> H+ [cytosol] + Toluene [extracellular space]
   Genes: k141_353_6 or (k141_288_129 and k141_577_53 and k141_94_50)

15. Toluene transport out via proton antiport  periplasmexternal
   H+ [periplasm] + Toluene [periplasm] -> H+ [cytosol] + Toluene [extracellular space]
   Genes: k141_353_6 or (k141_288_129 and k141_577_53 and k141_94_50)

16. Tetracycline transport via TtgABC  system
   H+ [periplasm] + Tetracycline [cytosol] -> H+ [cytosol] + Tetracycline [extracellular space]
   Genes: k141_353_6 or (k141_288_129 and k141_577_53 and k141_94_50)

Genes: k141_353_6, k141_288_129, k141_577_53, k141_94_50, k141_567_14, k141_560_47